model_spneumoniaeR6 (BioSystemsUM/BioISO): Reactions with no subsystem
Organism: an organism or community that the file does not name
21 reactions and 21 genes.

1. alpha-D-Glucosamine1-phosphate<=>D-Glucosamine6-phosphate, EC 5.4.2.10
   alpha-D-Glucosamine 1-phosphate <-> D-Glucosamine 6-phosphate  (cytoplasmic)
   Genes: glmM
   KEGG R02060

2. D-Glucosamine6-phosphate+H2O=>beta-D-Fructose6-phosphate+NH3, EC 3.5.99.6
   H2O + D-Glucosamine 6-phosphate -> beta-D-Fructose 6-phosphate + NH3  (cytoplasmic)
   Genes: nagB
   KEGG R00765

3. 3-Phospho-D-glyceroylphosphate+H2O=>3-Phospho-D-glycerate+Orthophosphate, EC 3.6.1.7
   H2O + 3-Phospho-D-glyceroyl phosphate -> Orthophosphate + 3-Phospho-D-glycerate  (cytoplasmic)
   Genes: acyP
   KEGG R01515

4. Diphosphate+H2O=>2Orthophosphate, EC 3.6.1.1
   H2O + Diphosphate -> 2 Orthophosphate  (cytoplasmic)
   Genes: ppaC
   KEGG R00004

5. ATP+Thiamine=>AMP+Thiamindiphosphate, EC 2.7.6.2
   Thiamine + ATP -> AMP + Thiamin diphosphate  (cytoplasmic)
   Genes: spr1796
   KEGG R00619

6. Sedoheptulose7-phosphate+Thiamindiphosphate<=>alpha,beta-Dihydroxyethyl-TPP+D-Ribose5-phosphate+H+, EC 2.2.1.1
   Thiamin diphosphate + Sedoheptulose 7-phosphate <-> alpha,beta-Dihydroxyethyl-TPP + H+ + D-Ribose 5-phosphate  (cytoplasmic)
   Genes: tktA or tktN or tktC
   KEGG R06863

7. D-Xylulose5-phosphate+Thiamindiphosphate=>alpha,beta-Dihydroxyethyl-TPP+D-Glyceraldehyde3-phosphate+H+, EC 2.2.1.1, 2.2.1.3
   D-Xylulose 5-phosphate + Thiamin diphosphate -> alpha,beta-Dihydroxyethyl-TPP + H+ + D-Glyceraldehyde 3-phosphate  (cytoplasmic)
   Genes: tktA or tktC or tktN
   KEGG R06861

8. O2+2NADH+2H+=>2H2O+2NAD+, EC 1.6.99.3
   2 NADH + Oxygen + 2 H+ -> 2 H2O + 2 NAD+  (cytoplasmic)
   Genes: nrd or nox
   KEGG R00281

9. 2-Oxoglutarate+CoA+NAD+=>Succinyl-CoA+CO2+NADH+H+, EC 1.2.4.2, 1.8.1.4, 2.3.1.61
   2-Oxoglutarate + CoA + NAD+ -> NADH + H+ + Succinyl-CoA + CO2  (cytoplasmic)
   Genes: acoL
   KEGG R08549

10. HCO3-+H+<=>CO2+H2O, EC 4.2.1.1
   H+ + HCO3- <-> H2O + CO2  (cytoplasmic)
   Genes: spr0026
   KEGG R10092

11. Propanoyl-CoA+Orthophosphate=>Propanoylphosphate+CoA, EC 2.3.1.8
   Orthophosphate + Propanoyl-CoA -> CoA + Propanoyl phosphate  (cytoplasmic)
   Genes: pta
   KEGG R00921

12. N-Acetyl-D-glucosamine6-phosphate+H2O=>D-Glucosamine6-phosphate+Acetate, EC 3.5.1.25
   H2O + N-Acetyl-D-glucosamine 6-phosphate -> D-Glucosamine 6-phosphate + Acetate  (cytoplasmic)
   Genes: nagA
   KEGG R02059

13. Dehydroalanine+H2O<=>Pyruvate+NH3, EC 4.3.1.17
   H2O + Dehydroalanine <-> NH3 + Pyruvate  (cytoplasmic)
   Genes: sdaB or sdaA
   KEGG R08698

14. Pyruvate+CoA+NAD+=>Acetyl-CoA+CO2+NADH+H+, EC 1.2.4.1, 1.8.1.4, 2.3.1.12
   CoA + Pyruvate + NAD+ -> NADH + H+ + Acetyl-CoA + CO2  (cytoplasmic)
   Genes: acoC or acoL
   KEGG R00209

15. Acetyl-CoA+alpha-D-Glucosamine1-phosphate=>CoA+N-Acetyl-alpha-D-glucosamine1-phosphate, EC 2.3.1.157
   Acetyl-CoA + alpha-D-Glucosamine 1-phosphate -> CoA + N-Acetyl-alpha-D-glucosamine 1-phosphate  (cytoplasmic)
   Genes: glmU
   KEGG R05332

16. UTP+N-Acetyl-alpha-D-glucosamine1-phosphate<=>Diphosphate+UDP-N-acetyl-alpha-D-glucosamine, EC 2.7.7.23
   N-Acetyl-alpha-D-glucosamine 1-phosphate + UTP <-> UDP-N-acetyl-alpha-D-glucosamine + Diphosphate  (cytoplasmic)
   Genes: glmU
   KEGG R00416

17. UDP-N-acetyl-alpha-D-glucosamine<=>UDP-N-acetyl-D-galactosamine, EC 5.1.3.2, 5.1.3.7
   UDP-N-acetyl-alpha-D-glucosamine <-> UDP-N-acetyl-D-galactosamine  (cytoplasmic)
   Genes: galE or galE
   KEGG R00418

18. L-Lysine=>Cadaverine+CO2, EC 4.1.1.18
   L-Lysine -> Cadaverine + CO2  (cytoplasmic)
   Genes: cad
   KEGG R00462

19. Adenosine3',5'-bisphosphate+H2O=>AMP+Orthophosphate, EC 3.1.3.7
   H2O + Adenosine 3',5'-bisphosphate -> AMP + Orthophosphate  (cytoplasmic)
   KEGG R00188

20. D-Ribulose5-phosphate+NADPH+H+=>D-Ribitol5-phosphate+NADP+, EC 1.1.1.137
   D-Ribulose 5-phosphate + H+ + NADPH -> NADP+ + D-Ribitol 5-phosphate  (cytoplasmic)
   Genes: spr1148
   KEGG R01525

21. D-Ribulose5-phosphate+NADH+H+=>D-Ribitol5-phosphate+NAD+, EC 1.1.1.137
   NADH + D-Ribulose 5-phosphate + H+ -> D-Ribitol 5-phosphate + NAD+  (cytoplasmic)
   Genes: spr1148
   KEGG R01524

Genes: glmM, acyP, nagB, ppaC, spr1796, acoC, acoL, nrd, nox, spr0026, pta, nagA, sdaB, sdaA, glmU, tktA, tktN, tktC, cad, galE, spr1148